39490.0 (lanl/friendlyNets): Phenylalanine metabolism
Organism: Eubacterium ramulus
4 reactions and 13 genes.
The model file names no subsystems; reactions are grouped by the subsystem or pathway that their identifiers have in BiGG, VMH, KEGG or MetaCyc, so a group may be only a fragment of its pathway.

1. acetaldehyde:NAD+ oxidoreductase (CoA-acetylating), EC 1.2.1.10
   Acetaldehyde + NAD + CoA ⇌ NADH + Acetyl-CoA + H+  (cytosol)
   Genes: WP_109214377.1 or WP_118703219.1 or WP_109215751.1

2. (S)-3-hydroxyacyl-CoA:NAD+ oxidoreductase, EC 1.1.1.157, 1.1.1.35
   (3S)-3-Hydroxyadipyl-CoA + NAD + 4 H+ ⇌ 3-Oxoadipyl-CoA + NADH  (cytosol)
   Genes: WP_118702731.1 or WP_118701748.1 or WP_270367138.1

3. 4-hydroxy-2-oxopentanoate pyruvate-lyase (acetaldehyde-forming), EC 4.1.3.39
   Pyruvate + Acetaldehyde ⇌ 4-Hydroxy-2-oxovalerate  (cytosol)
   Genes: WP_270367394.1

4. L-Phenylalanine:2-oxoglutarate aminotransferase, EC 2.6.1.1, 2.6.1.5, 2.6.1.57
   2-Oxoglutarate + L-Phenylalanine ⇌ L-Glutamate + Phenylpyruvate  (cytosol)
   Genes: WP_270367325.1 or WP_270367477.1 or WP_270367477.1 or WP_109216940.1 or WP_270366666.1 or WP_109216439.1 or WP_270367563.1

Genes: WP_109214377.1, WP_118703219.1, WP_109215751.1, WP_118702731.1, WP_118701748.1, WP_270367138.1, WP_270367394.1, WP_270367325.1, WP_270367477.1, WP_109216940.1, WP_270366666.1, WP_109216439.1, WP_270367563.1